A KEGG organism pathway
Organism: Corynebacterium glyciniphilum (Prokaryotes > Bacteria > Actinomycetota > Corynebacterium)
The steps and any description are KEGG's general ones. This genome's genes are matched to them by orthology.

[Reaction sequence 1]
(1) beta-D-Glucose 6-phosphate => D-Glucono-1,5-lactone 6-phosphate. beta-D-Glucose 6-phosphate + NADP+ <=> D-Glucono-1,5-lactone 6-phosphate + NADPH + H+ (R02736, EC 1.1.1.363, 1.1.1.49). Catalysed by glucose-6-phosphate 1-dehydrogenase: zwf (CGLY_08480). Alternatively: beta-D-Glucose 6-phosphate + NAD+ <=> D-Glucono-1,5-lactone 6-phosphate + NADH + H+ (R10907, EC 1.1.1.363). Catalysed by glucose-6-phosphate 1-dehydrogenase: zwf.
(2) D-Glucono-1,5-lactone 6-phosphate => 6-Phospho-D-gluconate. D-Glucono-1,5-lactone 6-phosphate + H2O <=> 6-Phospho-D-gluconate (R02035, EC 3.1.1.31). Catalysed by 6-phosphogluconolactonase: pgl (CGLY_08470).
(3) 6-Phospho-D-gluconate => D-Ribulose 5-phosphate. 6-Phospho-D-gluconate + NADP+ <=> D-Ribulose 5-phosphate + CO2 + NADPH + H+ (R01528, EC 1.1.1.44). Catalysed by 6-phosphogluconate dehydrogenase: gnd (CGLY_09035). Alternatively: 6-Phospho-D-gluconate + NAD+ <=> D-Ribulose 5-phosphate + CO2 + NADH + H+ (R10221, EC 1.1.1.343). Catalysed by 6-phosphogluconate dehydrogenase: gnd.
(4) D-Ribulose 5-phosphate <=> D-Xylulose 5-phosphate (R01529, EC 5.1.3.1). Catalysed by ribulose-phosphate 3-epimerase: rpe (CGLY_08395).
(5) From the product of step 3: D-Ribulose 5-phosphate <=> D-Ribose 5-phosphate. D-Ribose 5-phosphate <=> D-Ribulose 5-phosphate (R01056, EC 5.3.1.6). Catalysed by ribose 5-phosphate isomerase B: rpiB (CGLY_11665).
(6) D-Ribose 5-phosphate + D-Xylulose 5-phosphate <=> Sedoheptulose 7-phosphate + D-Glyceraldehyde 3-phosphate. Sedoheptulose 7-phosphate + D-Glyceraldehyde 3-phosphate <=> D-Ribose 5-phosphate + D-Xylulose 5-phosphate (R01641, EC 2.2.1.1). Catalysed by transketolase: tktA (CGLY_08490), tktB (CGLY_11130).
(7) Sedoheptulose 7-phosphate + D-Glyceraldehyde 3-phosphate <=> D-Erythrose 4-phosphate + D-Fructose 6-phosphate (R08575, EC 2.2.1.2). Catalysed by transaldolase: tal (CGLY_08485).
(8) D-Erythrose 4-phosphate + D-Xylulose 5-phosphate <=> D-Fructose 6-phosphate + D-Glyceraldehyde 3-phosphate. D-Fructose 6-phosphate + D-Glyceraldehyde 3-phosphate <=> D-Erythrose 4-phosphate + D-Xylulose 5-phosphate (R01067, EC 2.2.1.1). Catalysed by transketolase: tktA, tktB.
(9) D-Fructose 6-phosphate <=> alpha-D-Glucose 6-phosphate. alpha-D-Glucose 6-phosphate <=> D-Fructose 6-phosphate (R13199, EC 5.3.1.9). Catalysed by glucose-6-phosphate isomerase: pgi (CGLY_12645).
(10) alpha-D-Glucose 6-phosphate <=> beta-D-Glucose 6-phosphate (R02739, EC 5.3.1.9). Catalysed by glucose-6-phosphate isomerase: pgi.

[Reaction sequence 2]
(1) alpha-D-Glucose => alpha-D-Glucose 6-phosphate. ATP + alpha-D-Glucose <=> ADP + alpha-D-Glucose 6-phosphate (R01786, EC 2.7.1.2). Catalysed by glucokinase: glk (CGLY_09825). Alternatively: Polyphosphate + alpha-D-Glucose <=> Polyphosphate + alpha-D-Glucose 6-phosphate (R02189, EC 2.7.1.63). Catalysed by polyphosphate glucokinase: ppgK (CGLY_08010).
(2) alpha-D-Glucose 6-phosphate <=> D-Fructose 6-phosphate. Reaction R13199 (pgi), as in step 9 of reaction sequence 1.
(3) D-Fructose 6-phosphate => D-Fructose 1,6-bisphosphate. ATP + D-Fructose 6-phosphate <=> ADP + D-Fructose 1,6-bisphosphate (R00756, EC 2.7.1.11). Catalysed by ATP-dependent phosphofructokinase / diphosphate-dependent phosphofructokinase: pfkA (CGLY_06880).
(4) D-Fructose 1,6-bisphosphate <=> Glycerone phosphate + D-Glyceraldehyde 3-phosphate (R01068, EC 4.1.2.13). Catalysed by fructose-bisphosphate aldolase, class II: fba (CGLY_14155).
(5) Glycerone phosphate <=> D-Glyceraldehyde 3-phosphate. D-Glyceraldehyde 3-phosphate <=> Glycerone phosphate (R01015, EC 5.3.1.1). Catalysed by triosephosphate isomerase (TIM): tpiA (CGLY_08455).
(6) D-Glyceraldehyde 3-phosphate <=> 3-Phospho-D-glyceroyl phosphate. D-Glyceraldehyde 3-phosphate + Orthophosphate + NAD+ <=> 3-Phospho-D-glyceroyl phosphate + NADH + H+ (R01061, EC 1.2.1.12). Catalysed by glyceraldehyde 3-phosphate dehydrogenase (phosphorylating): gapA1 (CGLY_06600), gapA2 (CGLY_08445).
(7) 3-Phospho-D-glyceroyl phosphate <=> 3-Phospho-D-glycerate. ATP + 3-Phospho-D-glycerate <=> ADP + 3-Phospho-D-glyceroyl phosphate (R01512, EC 2.7.2.3). Catalysed by phosphoglycerate kinase: pgk (CGLY_08450).
(8) 3-Phospho-D-glycerate <=> 2-Phospho-D-glycerate. 2-Phospho-D-glycerate <=> 3-Phospho-D-glycerate (R01518, EC 5.4.2.11). Catalysed by 2,3-bisphosphoglycerate-dependent phosphoglycerate mutase: gpmA (CGLY_03155); 2,3-bisphosphoglycerate-dependent phosphoglycerate mutase: CGLY_01100.
(9) 2-Phospho-D-glycerate <=> Phosphoenolpyruvate. 2-Phospho-D-glycerate <=> Phosphoenolpyruvate + H2O (R00658, EC 4.2.1.11). Catalysed by enolase 1/2/3: eno (CGLY_05145).
(10) Phosphoenolpyruvate => Pyruvate. ATP + Pyruvate <=> ADP + Phosphoenolpyruvate (R00200, EC 2.7.1.40). Catalysed by pyruvate kinase: pyk (CGLY_09460).

[Reaction sequence 3]
(1) Acetyl-CoA + Oxaloacetate <=> Citrate. Citrate + CoA <=> Acetyl-CoA + H2O + Oxaloacetate (R00351, EC 2.3.3.1, 2.3.3.5). Catalysed by citrate synthase: gltA (CGLY_12780); 2-methylcitrate synthase: prpC (CGLY_13165).
(2) Citrate => Isocitrate. Citrate <=> cis-Aconitate + H2O (R01325, EC 4.2.1.3). Catalysed by aconitate hydratase A / 2-methylisocitrate dehydratase: CGLY_05055, acnA1 (CGLY_08590), acnA2 (CGLY_10565). Then: Isocitrate <=> cis-Aconitate + H2O (R01900, EC 4.2.1.3). Catalysed by aconitate hydratase A / 2-methylisocitrate dehydratase: CGLY_05055, acnA1, acnA2. Alternatively: Citrate <=> Isocitrate (R01324, EC 4.2.1.3). Catalysed by aconitate hydratase A / 2-methylisocitrate dehydratase: CGLY_05055, acnA1, acnA2.
(3) Isocitrate => 2-Oxoglutarate. Isocitrate + NADP+ <=> Oxalosuccinate + NADPH + H+ (R01899, EC 1.1.1.42). Catalysed by isocitrate dehydrogenase: icd (CGLY_04230). Then: Oxalosuccinate <=> 2-Oxoglutarate + CO2 (R00268, EC 1.1.1.42). Catalysed by isocitrate dehydrogenase: icd. Alternatively: Isocitrate + NADP+ <=> 2-Oxoglutarate + CO2 + NADPH + H+ (R00267, EC 1.1.1.42). Catalysed by isocitrate dehydrogenase: icd.
(4) 2-Oxoglutarate + Enzyme N6-(lipoyl)lysine => [Dihydrolipoyllysine-residue succinyltransferase] S-succinyldihydrolipoyllysine. 2-Oxoglutarate + Thiamin diphosphate <=> 3-Carboxy-1-hydroxypropyl-ThPP + CO2 (R00621, EC 1.2.4.2). Catalysed by multifunctional 2-oxoglutarate metabolism enzyme: sucA (CGLY_06585). Then: 3-Carboxy-1-hydroxypropyl-ThPP + Enzyme N6-(lipoyl)lysine <=> [Dihydrolipoyllysine-residue succinyltransferase] S-succinyldihydrolipoyllysine + Thiamin diphosphate (R03316, EC 1.2.4.2). Catalysed by multifunctional 2-oxoglutarate metabolism enzyme: sucA. Alternatively: 2-Oxoglutarate + Enzyme N6-(lipoyl)lysine <=> [Dihydrolipoyllysine-residue succinyltransferase] S-succinyldihydrolipoyllysine + CO2 (R01700, EC 1.2.4.2). Catalysed by multifunctional 2-oxoglutarate metabolism enzyme: sucA.
(5) [Dihydrolipoyllysine-residue succinyltransferase] S-succinyldihydrolipoyllysine => Succinyl-CoA + Enzyme N6-(dihydrolipoyl)lysine. Succinyl-CoA + Enzyme N6-(dihydrolipoyl)lysine <=> CoA + [Dihydrolipoyllysine-residue succinyltransferase] S-succinyldihydrolipoyllysine (R02570, EC 2.3.1.61). Catalysed by multifunctional 2-oxoglutarate metabolism enzyme: sucA.
(6) Enzyme N6-(dihydrolipoyl)lysine => Enzyme N6-(lipoyl)lysine. Enzyme N6-(dihydrolipoyl)lysine + NAD+ <=> Enzyme N6-(lipoyl)lysine + NADH + H+ (R07618, EC 1.8.1.4). Catalysed by dihydrolipoyl dehydrogenase: lpd (CGLY_02990).
(7) Succinyl-CoA <=> Succinate. Succinyl-CoA + Acetate <=> Acetyl-CoA + Succinate (R10343, EC 2.8.3.18). Catalysed by succinyl-CoA:acetate CoA-transferase: cat1 (CGLY_13000).
(8) Succinate <=> Fumarate. Quinone + Succinate <=> Hydroquinone + Fumarate (R02164, EC 1.3.5.1). Catalysed by succinate dehydrogenase flavoprotein subunit: sdhA (CGLY_03060); succinate dehydrogenase iron-sulfur subunit: sdhB (CGLY_03065); succinate dehydrogenase cytochrome b subunit: sdhC (CGLY_03055).
(9) Fumarate <=> (S)-Malate. (S)-Malate <=> Fumarate + H2O (R01082, EC 4.2.1.2). Catalysed by fumarate hydratase, class II: fumC (CGLY_06220).
(10) (S)-Malate => Oxaloacetate. (S)-Malate + NAD+ <=> Oxaloacetate + NADH + H+ (R00342, EC 1.1.1.37). Catalysed by malate dehydrogenase: mdh (CGLY_11510). Alternatively: (S)-Malate + Quinone <=> Oxaloacetate + Hydroquinone (R00361, EC 1.1.5.4). Catalysed by malate dehydrogenase (quinone): mqo (CGLY_07640).

[Reaction sequence 4 (genes listed for only part of it)]
(1) Oxaloacetate + Propanoyl-CoA <=> 2-Methylcitrate. 2-Methylcitrate + CoA <=> Propanoyl-CoA + Oxaloacetate + H2O (R00931, EC 2.3.3.5). Catalysed by 2-methylcitrate synthase: prpC.
(2) 2-Methylcitrate => 2-Methyl-trans-aconitate. Reaction R11263. No gene is listed for this step.
(3) 2-Methyl-trans-aconitate => (Z)-But-2-ene-1,2,3-tricarboxylate. Reaction R11264. No gene is listed for this step.
- Alternative to steps 2-3: 2-Methylcitrate => (Z)-But-2-ene-1,2,3-tricarboxylate. 2-Methylcitrate <=> (Z)-But-2-ene-1,2,3-tricarboxylate + H2O (R04424, EC 4.2.1.79). Catalysed by 2-methylcitrate dehydratase: CGLY_07715, prpD (CGLY_13155).
(4) (Z)-But-2-ene-1,2,3-tricarboxylate <=> (2S,3R)-3-Hydroxybutane-1,2,3-tricarboxylate. (2S,3R)-3-Hydroxybutane-1,2,3-tricarboxylate <=> (Z)-But-2-ene-1,2,3-tricarboxylate + H2O (R04425, EC 4.2.1.99). Catalysed by aconitate hydratase A / 2-methylisocitrate dehydratase: CGLY_05055, acnA1, acnA2.
(5) (2S,3R)-3-Hydroxybutane-1,2,3-tricarboxylate <=> Succinate. (2S,3R)-3-Hydroxybutane-1,2,3-tricarboxylate <=> Pyruvate + Succinate (R00409, EC 4.1.3.30). Catalysed by isocitrate/methylisocitrate lyase: aceA (CGLY_03015); methylisocitrate lyase: prpB (CGLY_13160).
(6) Succinate <=> Fumarate. Reaction R02164 (sdhA, sdhB, sdhC), as in step 8 of reaction sequence 3.
(7) Fumarate <=> (S)-Malate. Reaction R01082 (fumC), as in step 9 of reaction sequence 3.
(8) (S)-Malate => Oxaloacetate. Reaction R00342 (mdh), as in step 10 of reaction sequence 3. Alternatively: Reaction R00361 (mqo), as in step 10 of reaction sequence 3.

[Reaction sequence 5]
(1) Acetyl-CoA + Oxaloacetate <=> Citrate. Reaction R00351 (gltA, prpC), as in step 1 of reaction sequence 3.
(2) Citrate => cis-Aconitate. Reaction R01325 (CGLY_05055, acnA1, acnA2), as in step 2 of reaction sequence 3.
(3) cis-Aconitate => Isocitrate. Reaction R01900 (CGLY_05055, acnA1, acnA2), as in step 2 of reaction sequence 3.
(4) Isocitrate => Glyoxylate. Isocitrate <=> Succinate + Glyoxylate (R00479, EC 4.1.3.1). Catalysed by isocitrate/methylisocitrate lyase: aceA.
(5) Acetyl-CoA + Glyoxylate <=> (S)-Malate. (S)-Malate + CoA <=> Acetyl-CoA + H2O + Glyoxylate (R00472, EC 2.3.3.9). Catalysed by malate synthase: glcB (CGLY_03020).
(6) (S)-Malate <=> Oxaloacetate. Reaction R00342 (mdh), as in step 10 of reaction sequence 3.

[Reaction sequence 6]
(1) Glycine + Lipoylprotein <=> [Protein]-S8-aminomethyldihydrolipoyllysine + CO2 (R03425, EC 1.4.4.2). Catalysed by glycine cleavage system P protein (glycine dehydrogenase): gcvP (CGLY_14405).
(2) [Protein]-S8-aminomethyldihydrolipoyllysine + Tetrahydrofolate <=> Dihydrolipoylprotein + 5,10-Methylenetetrahydrofolate + Ammonia (R04125, EC 2.1.2.10). Catalysed by glycine cleavage system T protein (aminomethyltransferase): gcvT (CGLY_14400).
(3) Dihydrolipoylprotein => Lipoylprotein. Dihydrolipoylprotein + NAD+ <=> Lipoylprotein + NADH + H+ (R03815, EC 1.8.1.4). Catalysed by dihydrolipoyl dehydrogenase: lpd.
(4) From the substrate of step 2: Glycine + Tetrahydrofolate => Ammonia + 5,10-Methylenetetrahydrofolate. Glycine + Tetrahydrofolate + NAD+ <=> 5,10-Methylenetetrahydrofolate + Ammonia + CO2 + NADH + H+ (R01221, EC 1.4.1.27). Catalysed by glycine cleavage system P protein (glycine dehydrogenase): gcvP; dihydrolipoyl dehydrogenase: lpd; glycine cleavage system T protein (aminomethyltransferase): gcvT; glycine cleavage system H protein: gcvH (CGLY_14395).

[Reaction sequence 7]
(1) 3-Phospho-D-glycerate => 3-Phosphonooxypyruvate. 3-Phospho-D-glycerate + NAD+ <=> 3-Phosphonooxypyruvate + NADH + H+ (R01513, EC 1.1.1.95). Catalysed by D-3-phosphoglycerate dehydrogenase / 2-oxoglutarate reductase: serA (CGLY_07005).
(2) 3-Phosphonooxypyruvate => O-Phospho-L-serine. O-Phospho-L-serine + 2-Oxoglutarate <=> 3-Phosphonooxypyruvate + L-Glutamate (R04173, EC 2.6.1.52). Catalysed by phosphoserine aminotransferase: serC (CGLY_12785).
(3) O-Phospho-L-serine => L-Serine. O-Phospho-L-serine + H2O <=> L-Serine + Orthophosphate (R00582, EC 3.1.3.3). Catalysed by phosphoserine phosphatase: serB (CGLY_12380).

[Reaction sequence 8]
(1) L-Serine => O-Acetyl-L-serine. L-Serine + Acetyl-CoA <=> O-Acetyl-L-serine + CoA (R00586, EC 2.3.1.30). Catalysed by serine O-acetyltransferase: cysE (CGLY_12945).
(2) O-Acetyl-L-serine + Hydrogen sulfide => L-Cysteine. O-Acetyl-L-serine + Hydrogen sulfide <=> L-Cysteine + Acetate (R00897, EC 2.5.1.47). Catalysed by cysteine synthase: cysK (CGLY_12940).

[Reaction sequence 9]
(1) Acetyl-CoA <=> Acetyl phosphate. Acetyl-CoA + Orthophosphate <=> CoA + Acetyl phosphate (R00230, EC 2.3.1.8). Catalysed by phosphate acetyltransferase: pta (CGLY_13815).
(2) Acetyl phosphate <=> Acetate. ATP + Acetate <=> ADP + Acetyl phosphate (R00315, EC 2.7.2.1). Catalysed by acetate kinase: ackA (CGLY_13810).

[Reaction sequence 10 (genes listed for only part of it)]
(1) CO2 + D-Ribulose 1,5-bisphosphate => 3-Phospho-D-glycerate. Reaction R00024. No gene is listed for this step.
(2) 3-Phospho-D-glycerate <=> 3-Phospho-D-glyceroyl phosphate. Reaction R01512 (pgk), as in step 7 of reaction sequence 2.
(3) 3-Phospho-D-glyceroyl phosphate <=> D-Glyceraldehyde 3-phosphate. Reaction R01061 (gapA1, gapA2), as in step 6 of reaction sequence 2.
(4) D-Glyceraldehyde 3-phosphate <=> Glycerone phosphate. Reaction R01015 (tpiA), as in step 5 of reaction sequence 2.
(5) D-Glyceraldehyde 3-phosphate + Glycerone phosphate <=> D-Fructose 1,6-bisphosphate. Reaction R01068 (fba), as in step 4 of reaction sequence 2.
(6) D-Fructose 1,6-bisphosphate => D-Fructose 6-phosphate. D-Fructose 1,6-bisphosphate + H2O <=> D-Fructose 6-phosphate + Orthophosphate (R00762, EC 3.1.3.11). Catalysed by fructose-1,6-bisphosphatase II: glpX (CGLY_06225).
(7) D-Fructose 6-phosphate + D-Glyceraldehyde 3-phosphate <=> D-Erythrose 4-phosphate + D-Xylulose 5-phosphate. Reaction R01067 (tktA, tktB), as in step 8 of reaction sequence 1.
(8) D-Erythrose 4-phosphate + Glycerone phosphate => Sedoheptulose 1,7-bisphosphate. Sedoheptulose 1,7-bisphosphate <=> Glycerone phosphate + D-Erythrose 4-phosphate (R01829, EC 4.1.2.13). Catalysed by fructose-bisphosphate aldolase, class II: fba.
(9) From the product of step 7: D-Erythrose 4-phosphate + D-Fructose 6-phosphate <=> Sedoheptulose 7-phosphate + D-Glyceraldehyde 3-phosphate. Reaction R08575 (tal), as in step 7 of reaction sequence 1.
(10) From the product of step 8: Sedoheptulose 1,7-bisphosphate => Sedoheptulose 7-phosphate. Reaction R01845. No gene is listed for this step.
(11) Sedoheptulose 7-phosphate + D-Glyceraldehyde 3-phosphate <=> D-Ribose 5-phosphate + D-Xylulose 5-phosphate. Reaction R01641 (tktA, tktB), as in step 6 of reaction sequence 1.
(12) D-Ribose 5-phosphate <=> D-Ribulose 5-phosphate. Reaction R01056 (rpiB), as in step 5 of reaction sequence 1.
(13) From the product of step 11: D-Xylulose 5-phosphate <=> D-Ribulose 5-phosphate. Reaction R01529 (rpe), as in step 4 of reaction sequence 1.
(14) D-Ribulose 5-phosphate => D-Ribulose 1,5-bisphosphate. Reaction R01523. No gene is listed for this step.

[Further reactions]
- Acetyl-CoA => Malonyl-CoA. ATP + Acetyl-CoA + HCO3- <=> ADP + Orthophosphate + Malonyl-CoA (R00742, EC 6.4.1.2). Catalysed by acetyl-CoA carboxylase, biotin carboxylase subunit: accC1 (CGLY_10550); acetyl-CoA carboxylase biotin carboxyl carrier protein: CGLY_10545; acetyl-CoA/propionyl-CoA/long-chain acyl-CoA carboxylase, biotin carboxylase, biotin carboxyl carrier protein: bccA1 (CGLY_02510), bccA2 (CGLY_04385), bccA3 (CGLY_12885).
- 3-Hydroxypropionyl-CoA => Propenoyl-CoA. 3-Hydroxypropionyl-CoA <=> Propenoyl-CoA + H2O (R03045, EC 4.2.1.17). Catalysed by 3-hydroxyacyl-CoA dehydrogenase / enoyl-CoA hydratase / 3-hydroxybutyryl-CoA epimerase: fadB4 (CGLY_14945).
- Propanoyl-CoA => (S)-Methylmalonyl-CoA. ATP + Propanoyl-CoA + HCO3- <=> ADP + Orthophosphate + (S)-Methylmalonyl-CoA (R01859, EC 6.4.1.3). Catalysed by propionyl-CoA carboxylase beta subunit: pccB (CGLY_02515); acetyl-CoA/propionyl-CoA/long-chain acyl-CoA carboxylase, biotin carboxylase, biotin carboxyl carrier protein: bccA1, bccA2, bccA3; propionyl-CoA/long-chain acyl-CoA carboxylase carboxyl transferase subunit: accD5 (CGLY_04405).
- Crotonoyl-CoA <=> (S)-3-Hydroxybutanoyl-CoA. (S)-3-Hydroxybutanoyl-CoA <=> Crotonoyl-CoA + H2O (R03026, EC 4.2.1.150, 4.2.1.17). Catalysed by short-chain-enoyl-CoA hydratase: paaF (CGLY_12490); 3-hydroxyacyl-CoA dehydrogenase / enoyl-CoA hydratase / 3-hydroxybutyryl-CoA epimerase: fadB4.
- (S)-3-Hydroxybutanoyl-CoA <=> Acetoacetyl-CoA. (S)-3-Hydroxybutanoyl-CoA + NAD+ <=> Acetoacetyl-CoA + NADH + H+ (R01975, EC 1.1.1.35). Catalysed by 3-hydroxyacyl-CoA dehydrogenase / enoyl-CoA hydratase / 3-hydroxybutyryl-CoA epimerase: fadB4.
- Acetoacetyl-CoA <=> Acetyl-CoA. 2 Acetyl-CoA <=> CoA + Acetoacetyl-CoA (R00238, EC 2.3.1.9). Catalysed by acetyl-CoA C-acetyltransferase: CGLY_04820, fadA1 (CGLY_09355), CGLY_11105, CGLY_11205, phbA (CGLY_11550), fadA2 (CGLY_14940).
- Pyruvate => Phosphoenolpyruvate. ATP + Pyruvate + H2O <=> AMP + Phosphoenolpyruvate + Orthophosphate (R00199, EC 2.7.9.2). Catalysed by pyruvate, water dikinase: ppsA (CGLY_12975).
- Phosphoenolpyruvate => Oxaloacetate. Orthophosphate + Oxaloacetate <=> H2O + Phosphoenolpyruvate + CO2 (R00345, EC 4.1.1.31). Catalysed by phosphoenolpyruvate carboxylase: ppc (CGLY_08460).
- Pyruvate => Oxaloacetate. ATP + Pyruvate + HCO3- <=> ADP + Orthophosphate + Oxaloacetate (R00344, EC 6.4.1.1). Catalysed by pyruvate carboxylase: pyc1 (CGLY_13170).
- Hydrogen peroxide => Oxygen. 2 Hydrogen peroxide <=> Oxygen + 2 H2O (R00009, EC 1.11.1.6). Catalysed by catalase: katA (CGLY_02645).
- Glycine => L-Serine. 5,10-Methylenetetrahydrofolate + Glycine + H2O <=> Tetrahydrofolate + L-Serine (R00945, EC 2.1.2.1). Catalysed by glycine hydroxymethyltransferase: glyA (CGLY_06160).
- 10-Formyltetrahydrofolate => 5,10-Methenyltetrahydrofolate. 5,10-Methenyltetrahydrofolate + H2O <=> 10-Formyltetrahydrofolate + H+ (R01655, EC 3.5.4.9). Catalysed by methylenetetrahydrofolate dehydrogenase (NADP+) / methenyltetrahydrofolate cyclohydrolase: folD (CGLY_04185).
- 5,10-Methenyltetrahydrofolate => 5,10-Methylenetetrahydrofolate. 5,10-Methylenetetrahydrofolate + NADP+ <=> 5,10-Methenyltetrahydrofolate + NADPH (R01220, EC 1.5.1.5). Catalysed by methylenetetrahydrofolate dehydrogenase (NADP+) / methenyltetrahydrofolate cyclohydrolase: folD.
- 5,10-Methylenetetrahydrofolate => 5-Methyltetrahydrofolate. 5-Methyltetrahydrofolate + NAD+ <=> 5,10-Methylenetetrahydrofolate + NADH + H+ (R07168, EC 1.5.1.54). Catalysed by methylenetetrahydrofolate reductase (NADH): metF (CGLY_09775).
- Propanoyl-CoA => Propenoyl-CoA. Propanoyl-CoA + Oxygen <=> Propenoyl-CoA + Hydrogen peroxide (R12356, EC 1.3.3.6). Catalysed by acyl-CoA oxidase: CGLY_02965.
- 3-Oxopropanoate => Acetyl-CoA. 3-Oxopropanoate + CoA + NAD+ <=> Acetyl-CoA + CO2 + NADH + H+ (R00705, EC 1.2.1.18, 1.2.1.27). Catalysed by malonate-semialdehyde dehydrogenase (acetylating) / methylmalonate-semialdehyde dehydrogenase: iolA2 (CGLY_10635).
- 3-Oxopropanoate => Acetyl-CoA. 3-Oxopropanoate + CoA + NADP+ <=> Acetyl-CoA + CO2 + NADPH + H+ (R00706, EC 1.2.1.18). Catalysed by malonate-semialdehyde dehydrogenase (acetylating) / methylmalonate-semialdehyde dehydrogenase: iolA2.
- D-Ribose 5-phosphate <=> 5-Phospho-alpha-D-ribose 1-diphosphate. ATP + D-Ribose 5-phosphate <=> AMP + 5-Phospho-alpha-D-ribose 1-diphosphate (R01049, EC 2.7.6.1). Catalysed by ribose-phosphate pyrophosphokinase: prs (CGLY_05100).
- Pyruvate => Acetyl-CoA. Pyruvate + CoA + NAD+ <=> Acetyl-CoA + CO2 + NADH + H+ (R00209, EC 1.2.1.104). Catalysed by pyruvate dehydrogenase E1 component: aceE (CGLY_10125); dihydrolipoyl dehydrogenase: lpd; pyruvate dehydrogenase E2 component (dihydrolipoyllysine-residue acetyltransferase): sucB (CGLY_09920).
- Butanoyl-CoA => Crotonoyl-CoA. Butanoyl-CoA + FAD <=> FADH2 + Crotonoyl-CoA (R01175, EC 1.3.3.6). Catalysed by acyl-CoA oxidase: CGLY_02965.
- (S)-3-Hydroxybutanoyl-CoA <=> Acetoacetyl-CoA. (S)-3-Hydroxybutanoyl-CoA + NADP+ <=> Acetoacetyl-CoA + NADPH + H+ (R01976, EC 1.1.1.157). Catalysed by 3-hydroxybutyryl-CoA dehydrogenase: fadB1 (CGLY_10335), fadB2 (CGLY_10395), CGLY_12495.
- 2-Oxoglutarate => Succinyl-CoA. 2-Oxoglutarate + CoA + NAD+ <=> Succinyl-CoA + CO2 + NADH + H+ (R08549, EC 1.2.1.105). Catalysed by dihydrolipoyl dehydrogenase: lpd; multifunctional 2-oxoglutarate metabolism enzyme: sucA.
- alpha-D-Glucose 6-phosphate <=> beta-D-Fructose 6-phosphate (R02740, EC 5.3.1.9). Catalysed by glucose-6-phosphate isomerase: pgi.
- L-Serine => Ammonia + Pyruvate. L-Serine <=> Pyruvate + Ammonia (R00220, EC 4.3.1.17, 4.3.1.19). Catalysed by L-serine dehydratase: sdaA (CGLY_02040); threonine dehydratase: ilvA (CGLY_06825).
- D-Gluconic acid => 6-Phospho-D-gluconate. ATP + D-Gluconic acid <=> ADP + 6-Phospho-D-gluconate (R01737, EC 2.7.1.12). Catalysed by gluconokinase: CGLY_13015, gntK (CGLY_15845).

[Other genes on the map]
- CGLY_05435: Alcohol dehydrogenase GroES domain-containing protein [K22969; EC 1.1.1.47]

This pathway is Carbon metabolism - Corynebacterium glyciniphilum.
KEGG pathway cgy01200
Class: Pathway map

[Modules complete in this genome]
- Serine biosynthesis, glycerate-3P => serine (M00020)
- Cysteine biosynthesis, serine => cysteine (M00021)
- Citrate cycle, first carbon oxidation, oxaloacetate => 2-oxoglutarate (M00010)
- Citrate cycle, second carbon oxidation, 2-oxoglutarate => oxaloacetate (M00011)
- Glyoxylate cycle (M00012)
- Glycolysis, core module involving three-carbon compounds (M00002)
- Pentose phosphate pathway (Pentose phosphate cycle) (M00004)
- PRPP biosynthesis, ribose-5P => PRPP (M00005)
- Pentose phosphate pathway, oxidative phase, glucose-6P => ribulose-5P (M00006)
- Glycolysis (Embden-Meyerhof pathway), glucose => pyruvate (M00001)
- Pentose phosphate pathway, non-oxidative phase, fructose-6P => ribose-5P (M00007)
- Citrate cycle (TCA cycle, Krebs cycle) (M00009)
- Glycine cleavage system (M00621)
- Phosphate acetyltransferase-acetate kinase pathway, acetyl-CoA => acetate (M00579)
- CAM (Crassulacean acid metabolism), dark (M00168)
- Pyruvate oxidation, pyruvate => acetyl-CoA (M00307)
- Methylcitrate cycle (M00982)
